bis(guanylyl molybdopterin) cofactor sulfurylation in an organism or community that the file does not name
Subsystem of bin_084 (David-Lee86/min-com-choc), a genome-scale metabolic model of an organism or community that the file does not name. It holds 3 reactions and 1 gene.

1. RXN-21562
   bis(guanylyl molybdopterin) cofactor + a bis(guanylyl molybdopterin) cofactor chaperone → a [bis(guanylyl molybdopterin) cofactor chaperone]-bis(guanylyl molybdopterin) cofactor  (cytosol)

2. RXN-21550
   a [bis(guanylyl molybdopterin) cofactor chaperone]-bis(guanylyl molybdopterin) cofactor + a [bis(guanylyl molybdopterin) cofactor chaperone]-S-sulfanyl-L-cysteine + a reduced two electron carrier → a [bis(guanylyl molybdopterin) cofactor chaperone]-L-cysteine + sulfo-bis(guanylyl molybdopterin) cofactor + H2O + an oxidized electron carrier  (cytosol)

3. IscS (RXN-21566)
   L-cysteine + a [bis(guanylyl molybdopterin) cofactor chaperone]-L-cysteine → L-alanine + a [bis(guanylyl molybdopterin) cofactor chaperone]-S-sulfanyl-L-cysteine  (cytosol)
   Genes: bin_084_contig3_531527_532741_-